One subsystem of Lyngbya_aestuarii_BL_J01_net_KBase_model (jackmeersman/ComputationalBiologyResearch), a genome-scale metabolic model of Lyngbya aestuarii: 5 reactions and 3 genes.
The model file names no subsystems; reactions are grouped by the subsystem or pathway that their identifiers have in BiGG, VMH, KEGG or MetaCyc, so a group may be only a fragment of its pathway.

1. L-Isoleucine:2-oxoglutarate aminotransferase, EC 2.6.1.42
   2-Oxoglutarate + L-Isoleucine <-> L-Glutamate + 3MOP  (cytosol_0)
   Genes: kb|g.210635.CDS.5344 or kb|g.210635.CDS.4088

2. L-Valine:2-oxoglutarate aminotransferase, EC 2.6.1.42, 2.6.1.6
   2-Oxoglutarate + L-Valine <-> L-Glutamate + 3-Methyl-2-oxobutanoate  (cytosol_0)
   Genes: kb|g.210635.CDS.4088 or kb|g.210635.CDS.5344

3. L-Leucine:2-oxoglutarate aminotransferase, EC 2.6.1.42, 2.6.1.6, 2.6.1.67
   2-Oxoglutarate + L-Leucine <-> L-Glutamate + 4MOP  (cytosol_0)
   Genes: kb|g.210635.CDS.5344 or kb|g.210635.CDS.4088

4. L-leucine:NAD+ oxidoreductase(deaminating), EC 1.4.1.9
   H2O + NAD + L-Leucine <-> NADH + NH3 + H+ + 4MOP  (cytosol_0)
   Genes: kb|g.210635.CDS.1979

5. L-Valine:NAD+ oxidoreductase(deaminating), EC 1.4.1.-, 1.4.1.23, 1.4.1.9
   H2O + NAD + L-Valine <-> NADH + NH3 + H+ + 3-Methyl-2-oxobutanoate  (cytosol_0)
   Genes: kb|g.210635.CDS.1979

Subsystem: Valine, leucine and isoleucine degradation